Organism: Mus musculus
Category: Metabolic
Propagated by homology from PW020731

Reactions among these elements:
1. Dihydroxyacetone phosphate + NADH => Glycerol 3-phosphate + NAD; enzyme: Glycerol-3-phosphate dehydrogenase [NAD(+)], cytoplasmic (Gpd1)
2. Docosanoyl-CoA + Glycerol 3-phosphate => Coenzyme A + LysoPA(22:0/0:0); enzyme: Glycerol-3-phosphate acyltransferase (Gpam)
3. LysoPA(22:0/0:0) + Arachidonyl-CoA => Coenzyme A + PA(22:0/20:4(5Z,8Z,11Z,14Z)); enzyme: 1-Acyl-sn-glycerol-3-phosphate acyltransferase
4. PA(22:0/20:4(5Z,8Z,11Z,14Z)) + Water => DG(22:0/20:4(5Z,8Z,11Z,14Z)/0:0) + Phosphate; enzyme: Phosphatidate phosphatase
5. DG(22:0/20:4(5Z,8Z,11Z,14Z)/0:0) + cis-Vaccenoyl-CoA => TG(22:0/20:4(5Z,8Z,11Z,14Z)/18:1(11Z)) + Coenzyme A; enzyme: Diacylglycerol O-acyltransferase

Proteins:
Glycerol-3-phosphate dehydrogenase [NAD(+)], cytoplasmic (Gpd1, P13707)

Metabolites:
Arachidonyl-CoA; cis-Vaccenoyl-CoA; Coenzyme A; DG(22:0/20:4(5Z,8Z,11Z,14Z)/0:0); Dihydroxyacetone phosphate; Docosanoyl-CoA; Glycerol 3-phosphate; Hydrogen Ion; LysoPA(22:0/0:0); NAD; NADH; PA(22:0/20:4(5Z,8Z,11Z,14Z)); Phosphate; TG(22:0/20:4(5Z,8Z,11Z,14Z)/18:1(11Z)); Water

Summary:
A triglyceride (TG, triacylglycerol, TAG, or triacylglyceride) is an ester derived from glycerol and three fatty acids. Triglycerides are the main constituents of body fat in humans and other animals, as well as vegetable fat. They are also present in the blood to enable the bidirectional transference of adipose fat and blood glucose from the liver, and are a major component of human skin oils. (Wikipedia) De novo biosynthesis of triglycerides is also known as the phosphatidic acid pathway, and it is mainly associated with the liver and adipose tissue. All membrane-localized enzymes are coloured dark green in the image. First, dihydroxyacetone phosphate (or glycerone phosphate) from glycolysis is used by the cytosolic enzyme glycerol-3-phosphate dehydrogenase [NAD(+)] to synthesize sn-glycerol 3-phosphate. Second, the mitochondrial outer membrane enzyme glycerol-3-phosphate acyltransferase esterifies an acyl-group to the sn-1 position of sn-glycerol 3-phosphate to form 1-acyl-sn-glycerol 3-phosphate (lysophosphatidic acid or LPA). The next three steps are localized to the endoplasmic reticulum membrane. The enzyme 1-acyl-sn-glycerol-3-phosphate acyltransferase converts LPA into phosphatidic acid (1,2-diacyl-sn-glycerol 3-phosphate) by esterifying an acyl-group to the sn-2 position of the glycerol backbone. Next, magnesium-dependent phosphatidate phosphatase catalyzes the conversion of phosphatidic acid into diacylglycerol. Last, the enzyme diacylglycerol O-acyltransferase synthesizes triacylglycerol from diacylglycerol and a fatty acyl-CoA.

Pathway: De Novo Triacylglycerol Biosynthesis TG(22:0/20:4(5Z,8Z,11Z,14Z)/18:1(11Z)) (PW135906)